Pathway: Pentose phosphate pathway - Klebsiella pneumoniae KCTC 2242
KEGG pathway kpo00030
Organism: Klebsiella pneumoniae KCTC 2242 (Prokaryotes > Bacteria > Enterobacteria > Klebsiella)
Projected from a reference pathway through KEGG orthologs, so not all of it need apply to this organism.
Only part of this genome's gene assignments is listed here.
Class: Metabolism > Carbohydrate metabolism

## Pentose phosphate pathway (Pentose phosphate cycle) (module M00004, complete in this genome)
1. beta-D-Glucose 6-phosphate => D-Glucono-1,5-lactone 6-phosphate. beta-D-Glucose 6-phosphate + NADP+ <=> D-Glucono-1,5-lactone 6-phosphate + NADPH + H+ (R02736, EC 1.1.1.363, 1.1.1.49). Catalysed by glucose-6-phosphate 1-dehydrogenase: KPN2242_14815. Alternatively: beta-D-Glucose 6-phosphate + NAD+ <=> D-Glucono-1,5-lactone 6-phosphate + NADH + H+ (R10907, EC 1.1.1.363). Catalysed by glucose-6-phosphate 1-dehydrogenase: KPN2242_14815.
2. D-Glucono-1,5-lactone 6-phosphate => 6-Phospho-D-gluconate. D-Glucono-1,5-lactone 6-phosphate + H2O <=> 6-Phospho-D-gluconate (R02035, EC 3.1.1.31). Catalysed by 6-phosphogluconolactonase: KPN2242_01265, KPN2242_06675.
3. 6-Phospho-D-gluconate => D-Ribulose 5-phosphate. 6-Phospho-D-gluconate + NADP+ <=> D-Ribulose 5-phosphate + CO2 + NADPH + H+ (R01528, EC 1.1.1.44). Catalysed by 6-phosphogluconate dehydrogenase: KPN2242_15550. Alternatively: 6-Phospho-D-gluconate + NAD+ <=> D-Ribulose 5-phosphate + CO2 + NADH + H+ (R10221, EC 1.1.1.343). Catalysed by 6-phosphogluconate dehydrogenase: KPN2242_15550.
4. D-Ribulose 5-phosphate <=> D-Xylulose 5-phosphate (R01529, EC 5.1.3.1). Catalysed by ribulose-phosphate 3-epimerase: KPN2242_21800.
5. From the product of step 3: D-Ribulose 5-phosphate <=> D-Ribose 5-phosphate. D-Ribose 5-phosphate <=> D-Ribulose 5-phosphate (R01056, EC 5.3.1.6). Catalysed by ribose 5-phosphate isomerase A: KPN2242_19875; ribose 5-phosphate isomerase B: KPN2242_08690.
6. D-Ribose 5-phosphate + D-Xylulose 5-phosphate <=> Sedoheptulose 7-phosphate + D-Glyceraldehyde 3-phosphate. Sedoheptulose 7-phosphate + D-Glyceraldehyde 3-phosphate <=> D-Ribose 5-phosphate + D-Xylulose 5-phosphate (R01641, EC 2.2.1.1). Catalysed by transketolase: KPN2242_05855, KPN2242_05860, KPN2242_06950, KPN2242_06955, KPN2242_08700, KPN2242_17060, KPN2242_19915.
7. Sedoheptulose 7-phosphate + D-Glyceraldehyde 3-phosphate <=> D-Erythrose 4-phosphate + D-Fructose 6-phosphate (R08575, EC 2.2.1.2). Catalysed by transaldolase: KPN2242_02465, KPN2242_08695, KPN2242_17055.
8. D-Erythrose 4-phosphate + D-Xylulose 5-phosphate <=> D-Fructose 6-phosphate + D-Glyceraldehyde 3-phosphate. D-Fructose 6-phosphate + D-Glyceraldehyde 3-phosphate <=> D-Erythrose 4-phosphate + D-Xylulose 5-phosphate (R01067, EC 2.2.1.1). Catalysed by transketolase: KPN2242_05855, KPN2242_05860, KPN2242_06950, KPN2242_06955, KPN2242_08700, KPN2242_17060, KPN2242_19915.
9. D-Fructose 6-phosphate <=> alpha-D-Glucose 6-phosphate. alpha-D-Glucose 6-phosphate <=> D-Fructose 6-phosphate (R13199, EC 5.3.1.9). Catalysed by glucose-6-phosphate isomerase: pgi (KPN2242_00105).
10. alpha-D-Glucose 6-phosphate <=> beta-D-Glucose 6-phosphate (R02739, EC 5.3.1.9). Catalysed by glucose-6-phosphate isomerase: pgi.

## Entner-Doudoroff pathway, glucose-6P => glyceraldehyde-3P + pyruvate (module M00008, complete in this genome)
1. beta-D-Glucose 6-phosphate => D-Glucono-1,5-lactone 6-phosphate. Reaction R02736 (KPN2242_14815), as in step 1 of module M00004.
2. D-Glucono-1,5-lactone 6-phosphate => 6-Phospho-D-gluconate. Reaction R02035 (KPN2242_01265, KPN2242_06675), as in step 2 of module M00004.
3. 6-Phospho-D-gluconate => 2-Dehydro-3-deoxy-6-phospho-D-gluconate. 6-Phospho-D-gluconate <=> 2-Dehydro-3-deoxy-6-phospho-D-gluconate + H2O (R02036, EC 4.2.1.12). Catalysed by phosphogluconate dehydratase: KPN2242_14810.
4. 2-Dehydro-3-deoxy-6-phospho-D-gluconate <=> D-Glyceraldehyde 3-phosphate + Pyruvate (R05605, EC 4.1.2.14). Catalysed by 2-dehydro-3-deoxyphosphogluconate aldolase / (4S)-4-hydroxy-2-oxoglutarate aldolase: KPN2242_14805.

## Formaldehyde assimilation, ribulose monophosphate pathway (module M00345, partly present)
1. D-Ribulose 5-phosphate + Formaldehyde <=> D-arabino-Hex-3-ulose 6-phosphate. Reaction R05338.
2. D-arabino-Hex-3-ulose 6-phosphate <=> D-Fructose 6-phosphate. Reaction R05339.
3. D-Fructose 6-phosphate => D-Fructose 1,6-bisphosphate. ATP + D-Fructose 6-phosphate <=> ADP + D-Fructose 1,6-bisphosphate (R00756, EC 2.7.1.11). Catalysed by 6-phosphofructokinase 1: KPN2242_24005, KPN2242_24160; 6-phosphofructokinase 2: KPN2242_13890.
4. D-Fructose 1,6-bisphosphate <=> D-Glyceraldehyde 3-phosphate. D-Fructose 1,6-bisphosphate <=> Glycerone phosphate + D-Glyceraldehyde 3-phosphate (R01068, EC 4.1.2.13). Catalysed by fructose-bisphosphate aldolase, class II: KPN2242_04145, KPN2242_19900, KPN2242_24020; fructose-bisphosphate aldolase, class I: KPN2242_15800.

## Further reactions
* D-Ribose 5-phosphate <=> 5-Phospho-alpha-D-ribose 1-diphosphate. ATP + D-Ribose 5-phosphate <=> AMP + 5-Phospho-alpha-D-ribose 1-diphosphate (R01049, EC 2.7.6.1). Catalysed by ribose-phosphate pyrophosphokinase: KPN2242_14200.
* 2-Dehydro-3-deoxy-D-gluconate => 2-Dehydro-3-deoxy-6-phospho-D-gluconate. ATP + 2-Dehydro-3-deoxy-D-gluconate <=> ADP + 2-Dehydro-3-deoxy-6-phospho-D-gluconate (R01541, EC 2.7.1.45). Catalysed by 2-dehydro-3-deoxygluconokinase: KPN2242_22400, KPN2242_22590.
* D-Fructose 1,6-bisphosphate => D-Fructose 6-phosphate. D-Fructose 1,6-bisphosphate + H2O <=> D-Fructose 6-phosphate + Orthophosphate (R00762, EC 3.1.3.11). Catalysed by fructose-1,6-bisphosphatase II: glpX (KPN2242_23075); fructose-1,6-bisphosphatase I: KPN2242_01190.
* alpha-D-Glucose 6-phosphate <=> beta-D-Fructose 6-phosphate (R02740, EC 5.3.1.9). Catalysed by glucose-6-phosphate isomerase: pgi.
* D-Gluconic acid => 6-Phospho-D-gluconate. ATP + D-Gluconic acid <=> ADP + 6-Phospho-D-gluconate (R01737, EC 2.7.1.12). Catalysed by gluconokinase: gntK (KPN2242_22025).
* D-Gluconic acid <=> 2-Keto-D-gluconic acid. D-Gluconic acid + NADP+ <=> 2-Keto-D-gluconic acid + NADPH + H+ (R01739, EC 1.1.1.215). Catalysed by glyoxylate/hydroxypyruvate/2-ketogluconate reductase: KPN2242_22600.
* D-Gluconic acid => 2-Keto-D-gluconic acid. D-Gluconic acid + FAD <=> 2-Keto-D-gluconic acid + FADH2 (R01741, EC 1.1.99.3). Catalysed by gluconate 2-dehydrogenase alpha chain: KPN2242_13365; gluconate 2-dehydrogenase gamma chain: KPN2242_13370.
* D-Glucono-1,5-lactone => D-Gluconic acid. D-Glucono-1,5-lactone + H2O <=> D-Gluconic acid (R01519, EC 3.1.1.17). Catalysed by gluconolactonase: KPN2242_22980.
* D-Ribose <=> D-Ribose 5-phosphate. ATP + D-Ribose <=> ADP + D-Ribose 5-phosphate (R01051, EC 2.7.1.15). Catalysed by ribokinase: KPN2242_11520, KPN2242_23845.
* alpha-D-Ribose 1-phosphate <=> D-Ribose 5-phosphate (R01057, EC 5.4.2.2, 5.4.2.7). Catalysed by phosphoglucomutase: KPN2242_06390; phosphopentomutase: KPN2242_02335.
* 2-Deoxy-D-ribose 1-phosphate <=> 2-Deoxy-D-ribose 5-phosphate (R02749, EC 5.4.2.7). Catalysed by phosphopentomutase: KPN2242_02335.
* 2-Deoxy-D-ribose 5-phosphate <=> D-Glyceraldehyde 3-phosphate. 2-Deoxy-D-ribose 5-phosphate <=> D-Glyceraldehyde 3-phosphate + Acetaldehyde (R01066, EC 4.1.2.4). Catalysed by deoxyribose-phosphate aldolase: KPN2242_02325.
* Deoxyribose <=> 2-Deoxy-D-ribose 5-phosphate. 2-Deoxy-D-ribose 5-phosphate + ADP <=> Deoxyribose + ATP (R02750, EC 2.7.1.15). Catalysed by ribokinase: KPN2242_11520, KPN2242_23845.
* D-Glucose => D-Glucono-1,5-lactone. D-Glucose + Ubiquinone <=> D-Glucono-1,5-lactone + Ubiquinol (R06620, EC 1.1.5.2). Catalysed by quinoprotein glucose dehydrogenase: KPN2242_03100.
* D-Ribose 1,5-bisphosphate => 5-Phospho-alpha-D-ribose 1-diphosphate. D-Ribose 1,5-bisphosphate + ATP <=> 5-Phospho-alpha-D-ribose 1-diphosphate + ADP (R06836, EC 2.7.4.23). Catalysed by ribose 1,5-bisphosphokinase: KPN2242_00525.

## Modules complete in this genome
* Glucuronate degradation, glucuronate => pyruvate + glyceraldehyde-3P (M00061)
* Pentose phosphate pathway (Pentose phosphate cycle) (M00004)
* PRPP biosynthesis, ribose-5P => PRPP (M00005)
* Pentose phosphate pathway, oxidative phase, glucose-6P => ribulose-5P (M00006)
* Pentose phosphate pathway, non-oxidative phase, fructose-6P => ribose-5P (M00007)
* Entner-Doudoroff pathway, glucose-6P => glyceraldehyde-3P + pyruvate (M00008)
* Galacturonate degradation, bacteria, galacturonate => pyruvate + glyceraldehyde-3P (M00631)
